blankName (saracardoso/Metabolic_Models): Transport reactions (part 18 of 22)
Organism: Homo sapiens
4034 reactions and 586 genes.

- N-acetyl-L-glutamate [cytosol] => N-acetyl-L-glutamate [mitochondria]. Transport of N-Acetyl-L-Glutamate, Mitochondrial (EC 6.2.1.2), no gene assigned. Closed in the default model.
- homoserine [mitochondria] => homoserine [cytosol]. Transport of L-Homoserine, Mitochondrial, no gene assigned. Closed in the default model.
- PGP-CL pool [mitochondria] => PGP-CL pool [cytosol]. Transport of Phosphatidyl Glycerol Phosphate, Mitochondrial (EC 6.2.1.2), no gene assigned. Closed in the default model.
- O-methylhippurate [cytosol] => O-methylhippurate [extracellular]. Transport of O-Methylhippurate, Extracellular, no gene assigned. PMID 4436409. Closed in the default model.
- prostaglandin E2 [mitochondria] => prostaglandin E2 [cytosol]. Transport of Prostaglandin E2, Mitochondrial, no gene assigned. Rhea 50987, 50984. Closed in the default model.
- lathosterol [cytosol] <=> lathosterol [endoplasmic reticulum]. Transport of 5Alpha-Cholest-7-En-3Beta-Ol, Endoplasmatic Reticulum, no gene assigned.
- PG-CL pool [mitochondria] => PG-CL pool [cytosol]. Transport of Phosphatidylglycerol, Endoplasmatic Reticulum, no gene assigned. Closed in the default model.
- PG-CL pool [extracellular] <=> PG-CL pool [cytosol]. Phosphatidylglycerol Transport (EC 3.1.3.18), no gene assigned. PMID 2164460, 6290284. MetaNetX MNXR102544.
- ATP [cytosol] + H2O [cytosol] + PG-CL pool [cytosol] => ADP [cytosol] + H+ [cytosol] + Pi [cytosol] + PG-CL pool [extracellular]. Phosphatidylglycerol Transport by ABCa3, encoded by ABCA3. Closed in the default model.
- glycogenin G4G4 [cytosol] => glycogenin G4G4 [extracellular]. Transport of Phosphorylase-Limit Dextrin, no gene assigned. Closed in the default model.
- 3alpha,7alpha-dihydroxy-5beta-cholestanate [cytosol] + ATP [cytosol] + H2O [cytosol] => ADP [cytosol] + H+ [cytosol] + Pi [cytosol] + 3alpha,7alpha-dihydroxy-5beta-cholestanate [extracellular]. Transport of 3Alpha, 7Alpha-Dihydroxy-5Beta-Cholestanate, Active Transport, encoded by ABCB11 or ABCC3 or ABCC11. PMID 19498215. Closed in the default model.
- 3alpha,7alpha-dihydroxy-5beta-cholestanate [cytosol] + Na+ [cytosol] <=> Na+ [extracellular] + 3alpha,7alpha-dihydroxy-5beta-cholestanate [extracellular]. Transport of 3Alpha, 7Alpha-Dihydroxy-5Beta-Cholestanate, Sodium Symport, encoded by SLC10A1. PMID 19498215.
- 3alpha,7alpha,12alpha-trihydroxy-5beta-cholestanate [cytosol] + ATP [cytosol] + H2O [cytosol] => ADP [cytosol] + H+ [cytosol] + Pi [cytosol] + 3alpha,7alpha,12alpha-trihydroxy-5beta-cholestanate [extracellular]. Transport of 3Alpha, 7Alpha, 12Alpha-Trihydroxy-5Beta-Cholestanoate, Active Transport, encoded by ABCB11 or ABCC3 or ABCC11. PMID 19498215. Closed in the default model.
- 3alpha,7alpha,12alpha-trihydroxy-5beta-cholestanate [cytosol] + Na+ [cytosol] <=> Na+ [extracellular] + 3alpha,7alpha,12alpha-trihydroxy-5beta-cholestanate [extracellular]. Transport of 3Alpha, 7Alpha, 12Alpha-Trihydroxy-5Beta-Cholestanoate, Sodium Symport, encoded by SLC10A1. PMID 19498215.
- 5beta-cholestane-3alpha,7alpha,26-triol [cytosol] + ATP [cytosol] + H2O [cytosol] => ADP [cytosol] + H+ [cytosol] + Pi [cytosol] + 5beta-cholestane-3alpha,7alpha,26-triol [extracellular]. Transport of 5Beta-Cholestane-3Alpha, 7Alpha, 26-Triol, Active Transport, encoded by ABCB11 or ABCC3 or ABCC11. PMID 19498215. Closed in the default model.
- 5beta-cholestane-3alpha,7alpha,26-triol [cytosol] + Na+ [cytosol] => Na+ [extracellular] + 5beta-cholestane-3alpha,7alpha,26-triol [extracellular]. Transport of 5Beta-Cholestane-3Alpha, 7Alpha, 26-Triol, Sodium Symport, encoded by SLC10A1. PMID 19498215. Closed in the default model.
- ATP [cytosol] + H2O [cytosol] + 7-Ketolithocholate [cytosol] => ADP [cytosol] + H+ [cytosol] + Pi [cytosol] + 7-Ketolithocholate [extracellular]. Transport of 7-Ketolithocholate, Active Transport, encoded by ABCB11 or ABCC3 or ABCC11. PMID 19498215. Closed in the default model.
- Na+ [cytosol] + 7-Ketolithocholate [cytosol] <=> Na+ [extracellular] + 7-Ketolithocholate [extracellular]. Transport of 7-Ketolithocholate, Sodium Symport, encoded by SLC10A1. PMID 19498215.
- H+ [extracellular] + Glycylleucine [extracellular] => H+ [cytosol] + Glycylleucine [cytosol]. Transport of Glycylleucine by the Apical Pept1 Amino Acid Transporters, encoded by SLC15A1. PMID 7858848, 14965252, 14977407, 10330047. MetaNetX MNXR100350. Closed in the default model.
- H2O + Glycylleucine => glycine + leucine in the cytosol. Hydrolysis of Glycylleucine, encoded by DPEP1 or CNDP2. PMID 4074331, 964683. MetaNetX MNXR100349. Closed in the default model.
- H+ [extracellular] + phenylpyruvate [extracellular] <=> H+ [cytosol] + phenylpyruvate [cytosol]. Transport of Phenylpyruvate via Proton Symport, encoded by SLC16A7 or SLC16A3 or SLC16A1. PMID 4418160.
- H+ [mitochondria] + phenylpyruvate [mitochondria] <=> H+ [cytosol] + phenylpyruvate [cytosol]. Transport of Phenylpyruvate via Proton Symport, Mitochondrial, encoded by MPC1 and MPC2. PMID 22883228, 25748677.
- vanillylmandelate [cytosol] => vanillylmandelate [extracellular]. Transport 3-Methoxy-4-Hydroxymandelate, Extracellular, no gene assigned. PMID 15317907.
- glyoxalate [cytosol] => glyoxalate [extracellular]. Transport of Glyoxylate, Extracellular, no gene assigned. PMID 17055076, 23966945. MetaNetX MNXR100306.
- 2-methylbutyrylglycine [mitochondria] => 2-methylbutyrylglycine [cytosol]. 2-Methylbutyrylglycine Transport, Mitochondrial, no gene assigned. Closed in the default model.
- 3-methylcrotonoylglycine [mitochondria] => 3-methylcrotonoylglycine [cytosol]. 3-Methyl-Crotonyl-Glycine Transport, Mitochondrial, no gene assigned. Closed in the default model.
- isovalerylglycine [mitochondria] => isovalerylglycine [cytosol]. Isovalerylglycine Transport, Mitochondrial, no gene assigned.
- N-Acetyl-Tyrosine [mitochondria] => N-Acetyl-Tyrosine [cytosol]. Transport of N-Acetyl-Tyrosine into Cytosol, no gene assigned. PMID 7705801, 2507878, 11005799. Closed in the default model.
- N-Acetyl-Tyrosine [cytosol] => N-Acetyl-Tyrosine [extracellular]. Secretion of N-Acetyl-Tyrosine, no gene assigned. PMID 7705801, 2507878, 11005799. Closed in the default model.
- Succinylacetone [cytosol] => Succinylacetone [extracellular]. Transport of Succinylacetone, no gene assigned.
- N-Acetylvanilalanine [mitochondria] => N-Acetylvanilalanine [cytosol]. Transport of Acetyl-Vanilalanine, no gene assigned. Closed in the default model.
- N-Acetylvanilalanine [cytosol] => N-Acetylvanilalanine [extracellular]. Secretion of Acetyl-Vanilalanine, no gene assigned. Closed in the default model.
- Vanil-Lactate [cytosol] => Vanil-Lactate [extracellular]. Secretion of Vanil-Lactate, no gene assigned. Closed in the default model.
- 2-Hydroxy-3-Methyl-Valerate [cytosol] <=> 2-Hydroxy-3-Methyl-Valerate [extracellular]. Transport of 2-Hydroxy-3-Methyl-Valerate, no gene assigned.
- 2-Hydroxy-Isovalerate [cytosol] <=> 2-Hydroxy-Isovalerate [extracellular]. Transport of 2-Hydroxy-Isovalerate, no gene assigned.
- 2-Methyl-3-Hydroxy-Butyrate [mitochondria] => 2-Methyl-3-Hydroxy-Butyrate [cytosol]. Transport of 2-Methyl-3-Hydroxy-Butyrate, Mitochondrial, no gene assigned. Closed in the default model.
- 2-Methyl-3-Hydroxy-Butyrate [cytosol] => 2-Methyl-3-Hydroxy-Butyrate [extracellular]. Transport of 2-Methyl-3-Hydroxy-Butyrate, Extracellular, no gene assigned. Closed in the default model.
- 2-Methyl-3-Oxo-Valerate [mitochondria] => 2-Methyl-3-Oxo-Valerate [cytosol]. Transport of 2-Methyl-3-Oxo-Valerate, Mitochondrial, no gene assigned.
- 2-Methyl-3-Hydroxy-Valerate [cytosol] => 2-Methyl-3-Hydroxy-Valerate [extracellular]. Transport of 2-Methyl-3-Hydroxy-Valerate, no gene assigned.
- 3-Hydroxy-3-Methyl-Glutarate [cytosol] => 3-Hydroxy-3-Methyl-Glutarate [extracellular]. Transport of 3-Hydroxy-3-Methyl-Glutarate, no gene assigned.
- 3-Methyl-Glutaconate [mitochondria] => 3-Methyl-Glutaconate [cytosol]. Transport of 3-Methyl-Glutaconate, Mitochondrial, no gene assigned. Closed in the default model.
- 3-Methyl-Glutaconate [cytosol] => 3-Methyl-Glutaconate [extracellular]. Transport of 3-Methyl-Glutaconate, Extracellular, no gene assigned. Closed in the default model.
- 3-Methyl-Glutarate [cytosol] => 3-Methyl-Glutarate [extracellular]. Transport of 3-Methyl-Glutarate, no gene assigned. Closed in the default model.
- Propionyl-Glycine [mitochondria] => Propionyl-Glycine [cytosol]. Transport of Propionyl-Glycine, Mitochondrial, no gene assigned. Closed in the default model.
- Propionyl-Glycine [cytosol] => Propionyl-Glycine [extracellular]. Transport of Propionyl-Glycine, Extracellular, no gene assigned. Closed in the default model.
- Mevalonate-Lactone [cytosol] => Mevalonate-Lactone [extracellular]. Transport of Mevalonate-Lactone, no gene assigned. PMID 11522061. Closed in the default model.
- Tiglyl Glycine [mitochondria] => Tiglyl Glycine [cytosol]. Transport of Tiglylglycine, Mitochondrial, no gene assigned. Closed in the default model.
- Tiglyl Glycine [cytosol] => Tiglyl Glycine [extracellular]. Transport of Tiglylglycine, Extracellular, no gene assigned. Closed in the default model.
- 3-Hydroxy-Glutarate [mitochondria] => 3-Hydroxy-Glutarate [cytosol]. Transport of 3-Hydroxy-Glutarate, Mitochondrial, no gene assigned. PMID 16573641, 18348873, 16111821.
- 3-Hydroxy-Glutarate [cytosol] => 3-Hydroxy-Glutarate [extracellular]. Transport of 3-Hydroxy-Glutarate, Extracellular, no gene assigned. PMID 16573641, 18348873, 16111821.
- Glutaconate [mitochondria] => Glutaconate [cytosol]. Transport of Glutaconate, Mitochondrial, no gene assigned. PMID 15922108. Closed in the default model.
- Glutaconate [cytosol] => Glutaconate [extracellular]. Transport of Glutaconate, Extracellular, no gene assigned. PMID 15922108. Closed in the default model.
- 3-Hydroxyisovaleric Acid [mitochondria] => 3-Hydroxyisovaleric Acid [cytosol]. Transport of 3-Hydroxy-Isovalerate, Mitochondrial, no gene assigned. PMID 4684367, 7116632. Closed in the default model.
- 3-Hydroxyisovaleric Acid [cytosol] => 3-Hydroxyisovaleric Acid [extracellular]. Transport of 3-Hydroxy-Isovalerate, Extracellular, no gene assigned. PMID 4684367, 7116632. Closed in the default model.
- 3-Hydroxy-Adipate [peroxisome] => 3-Hydroxy-Adipate [cytosol]. Transport of 3-Hydroxy-Adipate, Peroxisomal, no gene assigned. PMID 2739576. Closed in the default model.
- 3-Hydroxy-Adipate [cytosol] => 3-Hydroxy-Adipate [extracellular]. Transport of 3-Hydroxy-Adipate, Extracellular, no gene assigned. PMID 2739576. Closed in the default model.
- 3-Hydroxy-Sebacic Acid [peroxisome] => 3-Hydroxy-Sebacic Acid [cytosol]. Transportof 3-Hydroxy-Sebacic Acid, Peroxisomal, no gene assigned. PMID 8295400, 14708889, 1444166. Closed in the default model.
- 3-Hydroxy-Sebacic Acid [cytosol] => 3-Hydroxy-Sebacic Acid [extracellular]. Transport of 3-Hydroxy-Sebacic Acid, Extracellular (EC 2.3.1.1), no gene assigned. PMID 8295400, 14708889, 1444166. Closed in the default model.
- 3-Hydoxy-Suberic Acid [peroxisome] => 3-Hydoxy-Suberic Acid [cytosol]. Transport of 3-Hydoxy-Suberic Acid, Peroxisomal, no gene assigned. PMID 2001377. Closed in the default model.
- 3-Hydoxy-Suberic Acid [cytosol] => 3-Hydoxy-Suberic Acid [extracellular]. Transport of 3-Hydoxy-Suberic Acid, Extracellular, no gene assigned. PMID 2001377. Closed in the default model.
- 5-Hydroxyhexanoic Acid [cytosol] => 5-Hydroxyhexanoic Acid [extracellular]. Transport of 5-Hydroxy-Hexanoate, Extracellular (EC 2.6.1.2), no gene assigned. PMID 8371066. Closed in the default model.
- 7-Hydroxy-Octanoate [cytosol] => 7-Hydroxy-Octanoate [extracellular]. Transport of 7-Hydroxy-Octanoate, Extracellular, no gene assigned. PMID 8799296, 2094705. Closed in the default model.
- Ethylmalonic Acid [cytosol] => Ethylmalonic Acid [extracellular]. Transport of Ethylmalonic Acid, no gene assigned. PMID 500826, 8283379, 22133302, 8725270. Closed in the default model.
- Hexanoyl-Glycine [cytosol] => Hexanoyl-Glycine [extracellular]. Transport of Hexanoyl-Glycine, no gene assigned. PMID 500826, 8283379, 22133302, 8725270. Closed in the default model.
- Methyl-Succinate [cytosol] => Methyl-Succinate [extracellular]. Transport of Methyl-Succinate, no gene assigned. PMID 8799296, 2094705. Closed in the default model.
- Suberyl-Glycine [cytosol] => Suberyl-Glycine [extracellular]. Transport of Suberyl-Glycine, no gene assigned. PMID 2775902, 947635. Closed in the default model.
- 4-Hydroxy-Butyrate [mitochondria] => 4-Hydroxy-Butyrate [cytosol]. Transport of 4-Hydroxy-Butyrate, Mitochondrial, no gene assigned. PMID 9553943, 3126356.
- 4-Hydroxy-Butyrate [cytosol] => 4-Hydroxy-Butyrate [extracellular]. Transport of 4-Hydroxy-Butyrate, Extracellular, no gene assigned. PMID 9553943, 3126356.
- 1-alkyl-2-lysoglycerol-3-phosphocholine [cytosol] + ATP [cytosol] + H2O [cytosol] => 1-alkyl-2-lysoglycerol-3-phosphocholine [extracellular] + ADP [cytosol] + H+ [cytosol] + Pi [cytosol]. 1-Alkyl 2-Acylglycerol 3-Phosphocholine Transport (EC 3.6.3.44, 3.6.3.1), encoded by ABCB4 or ATP8B1 or ATP8B2 or ABCA1 or ATP10A. PMID 9070263, 11355874, 25947375. Closed in the default model.
- 2-acetyl-1-alkyl-sn-glycero-3-phosphocholine [cytosol] + ATP [cytosol] + H2O [cytosol] => 2-acetyl-1-alkyl-sn-glycero-3-phosphocholine [extracellular] + ADP [cytosol] + H+ [cytosol] + Pi [cytosol]. Transport of 1-Alkyl 2-Acteylglycerol 3-Phosphocholine (EC 3.6.3.44, 3.6.3.1), encoded by ABCB4 or ATP8B1 or ATP8B2 or ABCA1 or ATP10A. PMID 9070263, 11355874, 25947375. Closed in the default model.
- SM pool [cytosol] => SM pool [extracellular]. Transport of Sphingomyeline, no gene assigned.
- ATP [cytosol] + digalactosylceramidesulfate [cytosol] + H2O [cytosol] => ADP [cytosol] + digalactosylceramidesulfate [extracellular] + H+ [cytosol] + Pi [cytosol]. Extracellular Transport of Digalactosylceramidesulfate, Active Transport (EC 3.6.3.44), encoded by ABCB1 or ABCC1. Closed in the default model.
- ATP [cytosol] + H2O [cytosol] + SM pool [cytosol] => ADP [cytosol] + H+ [cytosol] + Pi [cytosol] + SM pool [extracellular]. Extracellular Transport of Sphingomyeline, Active Transport (EC 3.6.3.44), encoded by ABCB1 or ABCC1. Closed in the default model.
- 2-Hydroxy-Glutarate [cytosol] => 2-Hydroxy-Glutarate [extracellular]. Transport of 2-Hydroxy-Glutarate, Extracellular, no gene assigned. PMID 16573641. Closed in the default model.
- Glutarate [cytosol] => Glutarate [extracellular]. Transport of Glutarate, Extracellular, no gene assigned. Closed in the default model.
- 7Z,10Z-Hexadecadienoic Acid [mitochondria] + H+ [inner mitochondria] => H+ [mitochondria] + 7Z,10Z-Hexadecadienoic Acid [cytosol]. Transport of 7Z, 10Z-Hexadecadienoic Acid into Cytosol, encoded by UCP1. PMID 20388489, 18628202, 11446442, 10428973. Closed in the default model.
- ATP [cytosol] + H2O [cytosol] + 7Z,10Z-Hexadecadienoic Acid [cytosol] => ADP [cytosol] + H+ [cytosol] + Pi [cytosol] + 7Z,10Z-Hexadecadienoic Acid [extracellular]. Transport of 7Z, 10Z-Hexadecadienoic Acid into Extracellular Space, no gene assigned. PMID 24653705, 9831619, 5555776, 23104810. Closed in the default model.
- (Z,Z,Z)-7,10,13-Hexadecatrienoic Acid [mitochondria] + H+ [inner mitochondria] => H+ [mitochondria] + (Z,Z,Z)-7,10,13-Hexadecatrienoic Acid [cytosol]. Transport of 7, 10, 13-Hexadecatrienoic Acid into Cytosol, encoded by UCP1. PMID 20388489, 18628202, 11446442, 10428973. Closed in the default model.
- ATP [cytosol] + H2O [cytosol] + (Z,Z,Z)-7,10,13-Hexadecatrienoic Acid [cytosol] => ADP [cytosol] + H+ [cytosol] + Pi [cytosol] + (Z,Z,Z)-7,10,13-Hexadecatrienoic Acid [extracellular]. Transport of 7, 10, 13-Hexadecatrienoic Acid into Extracellular Space, no gene assigned. PMID 24653705, 9831619, 5555776, 23104810. Closed in the default model.
- Trans-Delta-2-Heptadecanoic Acid [mitochondria] + H+ [inner mitochondria] => H+ [mitochondria] + Trans-Delta-2-Heptadecanoic Acid [cytosol]. Transport of Trans-Delta-2-Heptadecanoic Acid, Mitochondrial, encoded by UCP1. PMID 20388489, 18628202, 11446442, 10428973. Closed in the default model.
- ATP [cytosol] + H2O [cytosol] + Trans-Delta-2-Heptadecanoic Acid [cytosol] => ADP [cytosol] + H+ [cytosol] + Pi [cytosol] + Trans-Delta-2-Heptadecanoic Acid [extracellular]. Transport of Trans-Delta-2-Heptadecanoic Acid, Extracellular, no gene assigned. PMID 24653705, 9831619, 5555776, 23104810. Closed in the default model.
- ATP [cytosol] + H2O [cytosol] + Trans,Cis,Cis-2,11,14-Eicosatrienoic Acid [cytosol] => ADP [cytosol] + H+ [cytosol] + Pi [cytosol] + Trans,Cis,Cis-2,11,14-Eicosatrienoic Acid [extracellular]. Transport of Trans, Cis, Cis-2, 11, 14-Eicosatrienoic Acid, no gene assigned. Closed in the default model.
- 5,8,11,14,17-Eicosapentenoic Acid [mitochondria] + H+ [inner mitochondria] => H+ [mitochondria] + 5,8,11,14,17-Eicosapentenoic Acid [cytosol]. Transport of 5, 8, 11, 14, 17-Eicosapentenoic Acid, Mitochondrial, encoded by UCP1. PMID 20388489, 18628202, 11446442, 10428973. Closed in the default model.
- ATP [cytosol] + H2O [cytosol] + 5,8,11,14,17-Eicosapentenoic Acid [cytosol] => ADP [cytosol] + H+ [cytosol] + Pi [cytosol] + 5,8,11,14,17-Eicosapentenoic Acid [extracellular]. Transport of 5, 8, 11, 14, 17-Eicosapentenoic Acid, Extracellular Space, no gene assigned. PMID 24653705, 9831619, 5555776, 23104810. Closed in the default model.
- 4-androstene-3,17-dione [cytosol] + ATP [cytosol] + H2O [cytosol] => ADP [cytosol] + H+ [cytosol] + Pi [cytosol] + 4-androstene-3,17-dione [extracellular]. Transport of Androst-4-Ene-3, 17-Dione, Extracellular, encoded by ABCB1. PMID 15290871.
- 5alpha-androstane-3alpha,17beta-diol [cytosol] + ATP [cytosol] + H2O [cytosol] => ADP [cytosol] + H+ [cytosol] + Pi [cytosol] + 5alpha-androstane-3alpha,17beta-diol [extracellular]. Transport of 5Alpha-Androstane-3Alpha, 17Beta-Diol, Extracellular, encoded by ABCB1. PMID 15290871.
- 2-hydroxyestradiol-17beta [cytosol] + ATP [cytosol] + H2O [cytosol] => ADP [cytosol] + H+ [cytosol] + Pi [cytosol] + 2-hydroxyestradiol-17beta [extracellular]. Transport of 2-Hydroxyestradiol-17Beta, Extracellular, encoded by ABCB1. PMID 15290871. Closed in the default model.
- 2-methoxyestrone [cytosol] + ATP [cytosol] + H2O [cytosol] => ADP [cytosol] + H+ [cytosol] + Pi [cytosol] + 2-methoxyestrone [extracellular]. Transport of 2-Methoxyestrone, Extracellular, encoded by ABCB1. PMID 15290871. Closed in the default model.
- 2-methoxyestradiol-17beta [cytosol] + ATP [cytosol] + H2O [cytosol] => ADP [cytosol] + H+ [cytosol] + Pi [cytosol] + 2-methoxyestradiol-17beta [extracellular]. Transport of 2-Methoxyestradiol-17Beta, Extracellular, encoded by ABCB1. PMID 15290871.
- 21-hydroxyallopregnanolone [cytosol] + ATP [cytosol] + H2O [cytosol] => ADP [cytosol] + H+ [cytosol] + Pi [cytosol] + 21-hydroxyallopregnanolone [extracellular]. Transport of 21-Hydroxyallopregnanolone, Extracellular, encoded by ABCB1. PMID 15290871.
- 11-deoxycortisol [cytosol] + ATP [cytosol] + H2O [cytosol] => ADP [cytosol] + H+ [cytosol] + Pi [cytosol] + 11-deoxycortisol [extracellular]. Transport of 11-Deoxycortisol, Extracellular, encoded by ABCB1. PMID 15290871.
- 11-deoxycorticosterone [cytosol] + ATP [cytosol] + H2O [cytosol] => ADP [cytosol] + H+ [cytosol] + Pi [cytosol] + 11-deoxycorticosterone [extracellular]. Transport of 11-Deoxycorticosterone, Extracellular, encoded by ABCB1. PMID 15290871.
- ATP [cytosol] + H2O [cytosol] + pregnenolone [cytosol] => ADP [cytosol] + H+ [cytosol] + Pi [cytosol] + pregnenolone [extracellular]. Transport of Pregnenolone, Extracellular, encoded by ABCB1. PMID 15290871.
- allopregnanolone [cytosol] + ATP [cytosol] + H2O [cytosol] => ADP [cytosol] + H+ [cytosol] + Pi [cytosol] + allopregnanolone [extracellular]. Transport of Allopregnanolone, Extracellular, encoded by ABCB1. PMID 15290871.
- 17alpha-hydroxyprogesterone [cytosol] + ATP [cytosol] + H2O [cytosol] => ADP [cytosol] + H+ [cytosol] + Pi [cytosol] + 17alpha-hydroxyprogesterone [extracellular]. Transport of 17Alpha-Hydroxyprogesterone, Extracellular, encoded by ABCB1. PMID 15290871.
- 17alpha-hydroxypregnenolone [cytosol] + ATP [cytosol] + H2O [cytosol] => ADP [cytosol] + H+ [cytosol] + Pi [cytosol] + 17alpha-hydroxypregnenolone [extracellular]. Transport of 17Alpha-Hydroxypregnenolone, Extracellular, encoded by ABCB1. PMID 15290871.
- 5alpha-pregnane-3,20-dione [cytosol] + ATP [cytosol] + H2O [cytosol] => ADP [cytosol] + H+ [cytosol] + Pi [cytosol] + 5alpha-pregnane-3,20-dione [extracellular]. Transport of 5Alpha-Pregnane-3, 20-Dione, Extracellular, encoded by ABCB1. PMID 15290871.
- ATP [cytosol] + H2O [cytosol] + pregnenolone sulfate [cytosol] => ADP [cytosol] + H+ [cytosol] + Pi [cytosol] + pregnenolone sulfate [extracellular]. Transport of Pregnenolone Sulfate, Extracellular, encoded by ABCB1. PMID 15290871.
- 17alpha-hydroxypregnenolone sulfate [cytosol] + ATP [cytosol] + H2O [cytosol] => ADP [cytosol] + H+ [cytosol] + Pi [cytosol] + 17alpha-hydroxypregnenolone sulfate [extracellular]. Transport of 17Alpha-Hydroxypregnenolone Sulfate, Extracellular, encoded by ABCB1. PMID 15290871.
- 4-hydroxy-2-nonenal [cytosol] + ATP [cytosol] + H2O [cytosol] => ADP [cytosol] + H+ [cytosol] + Pi [cytosol] + 4-hydroxy-2-nonenal [extracellular]. Transport (ATP-Dependent) into Extracellular Space (EC 3.6.3.44), encoded by ABCC1. PMID 17121932.
- D-glucarate [extracellular] => D-glucarate [cytosol]. Transport by Glut-5 Transporter into Extracellular Space, encoded by SLC2A5. PMID 23084044. Rhea 28477, 28474. Closed in the default model.
- 2-hydroxyphenylacetate [cytosol] + H+ [cytosol] <=> H+ [extracellular] + 2-hydroxyphenylacetate [extracellular]. 2-Hydroxyphenylacetate Proton Symport, Cytosol (EC 3.6.3.44), encoded by SLC16A1. PMID 15686408.
- N8-acetylspermidine [cytosol] <=> N8-acetylspermidine [extracellular]. N (8)-Acetylspermidinium Transport, Cytosol, encoded by SLC22A1. PMID 23851697.
- N-methylsalsolinol [cytosol] => N-methylsalsolinol [extracellular]. Facilitated Diffusion Through Uniport Oct2 into Extracellular Space, encoded by SLC22A2. PMID 17460754. Closed in the default model.
- salsolinol [cytosol] <=> salsolinol [extracellular]. Facilitated Diffusion Through Uniport Oct2 into Extracellular Space (EC 3.6.3.44), encoded by SLC22A2. PMID 17460754.
- H+ [extracellular] + 2-oxobutyrate [extracellular] <=> 2-oxobutyrate [cytosol] + H+ [cytosol]. Transport by Monocarboxylate Transporter-2 into Extracellular Space, encoded by SLC16A7. PMID 9786900, 17502341.
- 2-oxobutyrate [cytosol] + H+ [cytosol] => 2-oxobutyrate [mitochondria] + H+ [mitochondria]. MAR05348, encoded by SLC16A8 or SLC16A6 or SLC16A7 or SLC16A3 or SLC16A1 or SLC16A4 or SLC16A5. PMID 12107270, 12739169, 12829793, 17245649, 18375207, 8476015, 8557697, 9786900. MetaNetX MNXR94813.
- 2-oxobutyrate [mitochondria] + H+ [inner mitochondria] => 2-oxobutyrate [cytosol] + H+ [mitochondria]. MAR05349, encoded by SLC16A8 or SLC16A6 or SLC16A7 or SLC16A3 or SLC16A1 or SLC16A4 or SLC16A5. PMID 17603022, 6240978, 7876265. MetaNetX MNXR105472. Closed in the default model.
- ATP [cytosol] + H2O [cytosol] + protoporphyrin [cytosol] => ADP [cytosol] + H+ [cytosol] + Pi [cytosol] + protoporphyrin [extracellular]. Transport by ABCg2 into Extracellular Space (EC 3.6.3.44), encoded by ABCG2. PMID 20705604.
- H+ [cytosol] + tyramine [cytosol] <=> H+ [extracellular] + tyramine [extracellular]. Tyraminium Proton Symport, Cytosol (EC 3.6.3.44), encoded by SLC29A4. PMID 16099839.
- H+ [cytosol] + tryptamine [cytosol] => H+ [extracellular] + tryptamine [extracellular]. Tryptaminium Transport, Cytosol, encoded by SLC29A4. PMID 16099839, 22396231. Closed in the default model.
- H+ [cytosol] + N-methylsalsolinol [cytosol] => H+ [extracellular] + N-methylsalsolinol [extracellular]. Transport by Pmat Transporter into Extracellular Space (EC 3.6.3.44), encoded by SLC29A4. PMID 26376205. Closed in the default model.
- Na+ [extracellular] + selenomethionine [extracellular] => Na+ [cytosol] + selenomethionine [cytosol]. Transport in via Sodium Symport into Extracellular Space, encoded by (CLTRN and SLC6A19) or (ACE2 and SLC6A19) or SLC38A1 or SLC38A2 or SLC22A5 or SLC6A14. PMID 2723818. Closed in the default model.
- selenomethionine [extracellular] <=> selenomethionine [cytosol]. Assumed Passive Diffusion into Extracellular Space, no gene assigned.
- 5(S)-HEPE [cytosol] + ATP [cytosol] + H2O [cytosol] => ADP [cytosol] + H+ [cytosol] + Pi [cytosol] + 5(S)-HEPE [extracellular]. Transport (ATP-Dependent) into Extracellular Space, encoded by ABCC1 or ABCC4. PMID 18353444, 23945567.
- 5,15-DiHETE [cytosol] + ATP [cytosol] + H2O [cytosol] => ADP [cytosol] + H+ [cytosol] + Pi [cytosol] + 5,15-DiHETE [extracellular]. Transport (ATP-Dependent) into Extracellular Space (EC 3.6.3.44), encoded by ABCC1 or ABCC4. PMID 18353444, 23945567.
- 15-deoxy-prostaglandin J2 [cytosol] + ATP [cytosol] + H2O [cytosol] => ADP [cytosol] + H+ [cytosol] + Pi [cytosol] + 15-deoxy-prostaglandin J2 [extracellular]. Transport (ATP-Dependent) into Extracellular Space, encoded by ABCC1 or ABCC4. PMID 12835412, 18353444.
- 11-dehydro-thromboxane B2 [cytosol] + ATP [cytosol] + H2O [cytosol] => ADP [cytosol] + H+ [cytosol] + Pi [cytosol] + 11-dehydro-thromboxane B2 [extracellular]. Transport (ATP-Dependent) into Extracellular Space (EC 3.6.3.44), encoded by ABCC1 or ABCC4. PMID 12835412, 18353444.
- quinonoid dihydrobiopterin [extracellular] <=> quinonoid dihydrobiopterin [cytosol]. Transport by Ent1/Ent2 into Extracellular Space, encoded by SLC29A1 or SLC29A2. PMID 20956085.
- ATP [cytosol] + H2O [cytosol] + sphingosine-1-phosphate [cytosol] => ADP [cytosol] + H+ [cytosol] + Pi [cytosol] + sphingosine-1-phosphate [extracellular]. Export Mediated by ATP Binding Cassette (ABC) Transporters (EC 3.6.3.44), encoded by ABCC1 or ABCA1.
- tyramine [cytosol] => tyramine [extracellular]. Tyraminium Transport, Cytosol (EC 3.6.3.44), encoded by SLC22A2 or SLC22A3 or SLC22A1. PMID 16722235. Closed in the default model.
- 1,3-diaminopropane [cytosol] <=> 1,3-diaminopropane [extracellular]. Facilitated Diffusion Through Uniport Octs Transporters into Extracellular Space, encoded by SLC22A2 or SLC22A3 or SLC22A1. PMID 23458604, 21128598.
- 3,4-dihydroxyphenylacetate [cytosol] <=> 3,4-dihydroxyphenylacetate [extracellular]. (3, 4-Dihydroxyphenyl)Acetate (Dopac) Transport, Cytosol, encoded by SLC22A8 or SLC22A6. PMID 14737013.
- 3,4-dihydroxymandelate [cytosol] <=> 3,4-dihydroxymandelate [extracellular]. 3, 4-Dihydroxymandelate Transport, Cytosol, encoded by SLC22A8 or SLC22A6. PMID 14737013.
- 5-methoxytryptophol [cytosol] <=> 5-methoxytryptophol [extracellular]. 5-Methoxytryptophol Transport, Cytosol, encoded by SLC22A8 or SLC22A6. PMID 14737013.
- isobutyrylglycine [mitochondria] => isobutyrylglycine [cytosol]. Transport of Isobutyrylglycine into Cytosol, no gene assigned. PMID 20836999. Closed in the default model.
- isobutyrylglycine [cytosol] => isobutyrylglycine [extracellular]. Transport of Isobutyrylglycine into Extracellular Space (EC 3.1.2.2), no gene assigned. PMID 20836999. Closed in the default model.
- N-acetyl-L-cysteine [mitochondria] <=> N-acetyl-L-cysteine [cytosol]. Transport of N-Acetyl-L-Cysteine into Cytosol, no gene assigned.
- N-acetyl-L-cysteine [cytosol] <=> N-acetyl-L-cysteine [extracellular]. Transport of N-Acetyl-L-Cysteine into Extracellular Space, no gene assigned.
- 4-coumarate [mitochondria] => 4-coumarate [cytosol]. Transport of Trans-4-Coumarate, Mitochondrial, no gene assigned. Closed in the default model.
- 4-hydroxybenzoate [cytosol] => 4-hydroxybenzoate [extracellular]. Transport of 4-Hydroxybenzoate, Extracellular Space, no gene assigned.
- succinate semialdehyde [mitochondria] => succinate semialdehyde [cytosol]. Transport of Succinic Semialdehyde, Mitochondrial, no gene assigned. Closed in the default model.
- succinate semialdehyde [cytosol] => succinate semialdehyde [extracellular]. Transport of Succinic Semialdehyde, Extracellular Space (EC 3.1.2.2), no gene assigned. Closed in the default model.
- 15(R)-HEPE [endoplasmic reticulum] + ATP [endoplasmic reticulum] + H2O [endoplasmic reticulum] => 15(R)-HEPE [cytosol] + ADP [endoplasmic reticulum] + H+ [endoplasmic reticulum] + Pi [endoplasmic reticulum]. Transport of 15(R)-HEPE, Endoplasmatic Reticulum, Active Transport, no gene assigned. PMID 24653705, 9831619, 5555776, 23104810. Closed in the default model.
- 15(R)-HEPE [cytosol] + ATP [cytosol] + H2O [cytosol] => ADP [cytosol] + H+ [cytosol] + Pi [cytosol] + 15(R)-HEPE [extracellular]. Transport of 15(R)-HEPE, Extracellular Space, Active Transport (EC 3.1.2.2), no gene assigned. PMID 24653705, 9831619, 5555776, 23104810.
- ecgonine-methyl ester [endoplasmic reticulum] <=> ecgonine-methyl ester [cytosol]. Transport of Succinic Semialdehyde, Mitochondrial, no gene assigned.
- ecgonine-methyl ester [cytosol] <=> ecgonine-methyl ester [extracellular]. Transport of Succinic Semialdehyde, Extracellular Space, no gene assigned.
- 12-hydroxy-arachidonate [endoplasmic reticulum] + ATP [endoplasmic reticulum] + H2O [endoplasmic reticulum] => ADP [endoplasmic reticulum] + H+ [endoplasmic reticulum] + Pi [endoplasmic reticulum] + 12-hydroxy-arachidonate [cytosol]. Transport of 12 Hydroxy Arachidonic Acid, Endoplasmatic Reticulum, Active Transport, no gene assigned. PMID 9831619, 5555776, 23104810.
- ATP [cytosol] + H2O [cytosol] + 12-hydroxy-arachidonate [cytosol] => ADP [cytosol] + H+ [cytosol] + Pi [cytosol] + 12-hydroxy-arachidonate [extracellular]. Transport of 12 Hydroxy Arachidonic Acid, Extracellular Space, Active Transport, no gene assigned. PMID 9831619, 5555776, 23104810.
- 18-hydroxy-arachidonate [endoplasmic reticulum] + ATP [endoplasmic reticulum] + H2O [endoplasmic reticulum] => ADP [endoplasmic reticulum] + H+ [endoplasmic reticulum] + Pi [endoplasmic reticulum] + 18-hydroxy-arachidonate [cytosol]. Transport of 18 Hydroxy Arachidonic Acid, Endoplasmatic Reticulum, Active Transport, no gene assigned. PMID 9831619, 5555776, 23104810.
- ATP [cytosol] + H2O [cytosol] + 18-hydroxy-arachidonate [cytosol] => ADP [cytosol] + H+ [cytosol] + Pi [cytosol] + 18-hydroxy-arachidonate [extracellular]. Transport of 18 Hydroxy Arachidonic Acid, Extracellular Space, Active Transport, no gene assigned. PMID 9831619, 5555776, 23104810.
- squalene [endoplasmic reticulum] => squalene [cytosol]. Transport of Squalene, Endoplasmatic Reticulum, within Chylomicron, no gene assigned. PMID 10998465. MetaNetX MNXR104530. Closed in the default model.
- squalene [cytosol] => squalene [extracellular]. Transport of Squalene, Extracellular Space, within Chylomicron, no gene assigned. PMID 10998465.
- 5-guanidino-2-oxopentanoate [peroxisome] <=> 5-guanidino-2-oxopentanoate [cytosol]. Transport of 5-Guanidino-2-Oxopentanoic Acid, Peroxisomal, no gene assigned.
- 5-guanidino-2-oxopentanoate [cytosol] <=> 5-guanidino-2-oxopentanoate [extracellular]. Transport of 5-Guanidino-2-Oxopentanoic Acid, Extracellular, no gene assigned.
- ATP [cytosol] + dehydroepiandrosterone [cytosol] + H2O [cytosol] => ADP [cytosol] + H+ [cytosol] + Pi [cytosol] + dehydroepiandrosterone [extracellular]. Transport of 3Beta-Hydroxyandrost-5-En-17-One, no gene assigned. PMID 15448171.
- 16alpha-hydroxydehydroepiandrosterone [endoplasmic reticulum] + ATP [cytosol] + H2O [cytosol] => ADP [cytosol] + H+ [cytosol] + Pi [cytosol] + 16alpha-hydroxydehydroepiandrosterone [cytosol]. Transport of 16Alpha-Hydroxydehydroepiandrosterone, Endoplasmatic Reticulum, no gene assigned. PMID 15290871. Closed in the default model.
- ATP [cytosol] + H2O [cytosol] + 16alpha-hydroxydehydroepiandrosterone [cytosol] => ADP [cytosol] + H+ [cytosol] + Pi [cytosol] + 16alpha-hydroxydehydroepiandrosterone [extracellular]. Transport of 16Alpha-Hydroxydehydroepiandrosterone, Extracellular, encoded by ABCB1. PMID 15290871. Closed in the default model.
- 5alpha-androstane-3,17-dione [endoplasmic reticulum] + ATP [cytosol] + H2O [cytosol] => 5alpha-androstane-3,17-dione [cytosol] + ADP [cytosol] + H+ [cytosol] + Pi [cytosol]. Transport of 5Alpha-Androstane-3, 17-Dione, Endoplasmatic Reticulum, no gene assigned. PMID 15290871. Closed in the default model.
- 5alpha-androstane-3,17-dione [cytosol] + ATP [cytosol] + H2O [cytosol] => ADP [cytosol] + H+ [cytosol] + Pi [cytosol] + 5alpha-androstane-3,17-dione [extracellular]. Transport of 5Alpha-Androstane-3, 17-Dione, Extracellular, encoded by ABCB1. PMID 15290871.
- ATP [cytosol] + estrone [cytosol] + H2O [cytosol] => ADP [cytosol] + H+ [cytosol] + Pi [cytosol] + estrone [extracellular]. Transport of Estrone, Extracellular, no gene assigned. PMID 15290871, 11105986.
- 2-hydroxyestrone [cytosol] + ATP [cytosol] + H2O [cytosol] => ADP [cytosol] + H+ [cytosol] + Pi [cytosol] + 2-hydroxyestrone [extracellular]. Transport of 2-Hydroxyestrone, Extracellular, no gene assigned. PMID 15290871, 11105986.
- cholesterol-ester-palm [endoplasmic reticulum] => cholesterol-ester-palm [cytosol]. Transport of Cholesterol-Ester-Palm, Endoplasmatic Reticulum, within Lipoproteins, no gene assigned. PMID 10998465. Closed in the default model.
- cholesterol-ester-palm [cytosol] => cholesterol-ester-palm [extracellular]. Transport of Cholesterol-Ester-Palm, Extracellular Space, within Lipoproteins, no gene assigned. PMID 10998465. Closed in the default model.
- 24-hydroxycholesterol [endoplasmic reticulum] => 24-hydroxycholesterol [cytosol]. Transport of (24S)-24-Hydroxycholesterol, Endoplasmatic Reticulum, within Lipoproteins, no gene assigned. PMID 10998465. Closed in the default model.
- 24-hydroxycholesterol [cytosol] => 24-hydroxycholesterol [extracellular]. Transport of (24S)-24-Hydroxycholesterol, Extracellular Space, within Lipoproteins, no gene assigned. PMID 10998465.
- 25-hydroxycholesterol [endoplasmic reticulum] => 25-hydroxycholesterol [cytosol]. Transport of 25-Hydroxycholesterol, Endoplasmatic Reticulum, within Lipoproteins, no gene assigned. PMID 10998465.
- 25-hydroxycholesterol [cytosol] => 25-hydroxycholesterol [extracellular]. Transport of 25-Hydroxycholesterol, Extracellular Space, within Lipoproteins, no gene assigned. PMID 10998465.
- desmosterol [endoplasmic reticulum] => desmosterol [cytosol]. Transport of Desmosterol, Endoplasmatic Reticulum, within Lipoproteins, no gene assigned. PMID 10998465.
- desmosterol [cytosol] => desmosterol [extracellular]. Transport of Desmosterol, Extracellular Space, within Lipoproteins, no gene assigned. PMID 10998465.
- 3-iodo-L-tyrosine [cytosol] + Na+ [extracellular] <=> Na+ [cytosol] + 3-iodo-L-tyrosine [extracellular]. Transport of 3-Iodo-L-Tyrosine, no gene assigned.
- 3,5-diiodo-L-tyrosine [cytosol] + Na+ [extracellular] <=> Na+ [cytosol] + 3,5-diiodo-L-tyrosine [extracellular]. Transport of 3, 5-Diiodo-L-Tyrosine, no gene assigned.
- 13-cis-retinoate [cytosol] <=> 13-cis-retinoate [extracellular]. Transport of 13-Cis-Retinoate, no gene assigned.
- 9-cis-retinoate [cytosol] <=> 9-cis-retinoate [extracellular]. Transport of 9-Cis-Retinoate, no gene assigned.
- 2,5-dihydroxybenzoate [cytosol] <=> 2,5-dihydroxybenzoate [extracellular]. 2, 5-Dihydroxybenzoate Diffusion, Cytosol, no gene assigned.
- formyl-N-acetyl-5-methoxykynurenamine [cytosol] <=> formyl-N-acetyl-5-methoxykynurenamine [extracellular]. Formyl-N-Acetyl-5-Methoxykynurenamine Diffusion, Cytosol, no gene assigned.
- peroxynitrite [cytosol] <=> peroxynitrite [extracellular]. Peroxynitrite Diffusion, Cytosol, no gene assigned. PMID 19267456.
- homocysteine-thiolactone [cytosol] <=> homocysteine-thiolactone [extracellular]. Transport of HomocysteineThiolactone, no gene assigned. PMID 22406444.
- ATP [cytosol] + gamma-glutamyl-cysteine [cytosol] + H2O [cytosol] => ADP [cytosol] + H+ [cytosol] + Pi [cytosol] + gamma-glutamyl-cysteine [extracellular]. Transport (ATP-Dependent) into Extracellular Space, no gene assigned. PMID 12897433.
- melatonin [cytosol] => melatonin [extracellular]. Melatonin Diffusion, Cytosol, no gene assigned. PMID 15649735.
- 6-hydroxymelatonin [cytosol] => 6-hydroxymelatonin [extracellular]. 6-Hydroxymelatonin Diffusion, Cytosol, no gene assigned.
- picolinic acid [cytosol] <=> picolinic acid [extracellular]. Assumed Passive Diffusion into Extracellular Space, no gene assigned.
- uroporphyrin I [cytosol] <=> uroporphyrin I [extracellular]. Assumed Passive Diffusion into Extracellular Space, no gene assigned.
- porphobilinogen [cytosol] <=> porphobilinogen [extracellular]. Assumed Passive Diffusion into Extracellular Space, no gene assigned.
- propane-1,2-diol [cytosol] <=> propane-1,2-diol [extracellular]. Assumed Passive Diffusion into Extracellular Space, no gene assigned.
- S-adenosylmethioninamine [cytosol] => S-adenosylmethioninamine [extracellular]. Assumed Passive Diffusion into Extracellular Space, no gene assigned. PMID 12031851. Closed in the default model.
- L-xylulose [cytosol] <=> L-xylulose [extracellular]. Assumed Passive Diffusion into Extracellular Space, no gene assigned.